Folate Biosynthesis in Onion yellows phytoplasma
Subsystem of Onion_yellows_phytoplasma_OY-M_SEED_model (yw595/SEED), a genome-scale metabolic model of Onion yellows phytoplasma. It holds 8 reactions and 5 genes.
The model file names no subsystems; reactions are grouped by the subsystem or pathway that their identifiers have in BiGG, VMH, KEGG or MetaCyc, so a group may be only a fragment of its pathway.

- ABEE + 6-hydroxymethyl dihydropterin <-> H2O + Dihydropteroate in the cytosol. 2-Amino-4-hydroxy-6-hydroxymethyl-7,8-dihydropteridine:4- (EC 2.5.1.15), encoded by peg.581.
- ATP + L-Glutamate + Dihydropteroate -> ADP + Phosphate + H+ + Dihydrofolate in the cytosol. 7,8-dihydropteroate:L-glutamate ligase (ADP-forming) (EC 6.3.2.17), encoded by peg.7.
- NADP + Dihydrofolate <-> NADPH + H+ + Folate in the cytosol. Dihydrofolate:NADP+ oxidoreductase (EC 1.5.1.3), encoded by peg.294.
- NADP + Tetrahydrofolate <-> NADPH + H+ + Dihydrofolate in the cytosol. 5,6,7,8-Tetrahydrofolate:NADP+ oxidoreductase (EC 1.5.1.3), encoded by peg.294.
- ATP + 6-hydroxymethyl dihydropterin <-> AMP + 2-Amino-4-hydroxy-6-hydroxymethyl-7-8-dihydropteridinediphosphate in the cytosol. ATP:2-amino-4-hydroxy-6-hydroxymethyl-7,8-dihydropteridine (EC 2.7.6.3), encoded by peg.580.
- ABEE + 2-Amino-4-hydroxy-6-hydroxymethyl-7-8-dihydropteridinediphosphate -> PPi + Dihydropteroate in the cytosol. 2-Amino-4-hydroxy-6-hydroxymethyl-7,8-dihydropteridine- (EC 2.5.1.15), encoded by peg.581.
- H2O + Glycine + 5-10-Methylenetetrahydrofolate <-> L-Serine + Tetrahydrofolate in the cytosol. 5,10-Methylenetetrahydrofolate:glycine hydroxymethyltransferase (EC 2.1.2.1), encoded by peg.181.
- ATP + L-Glutamate + Tetrahydrofolate -> ADP + Phosphate + H+ + THF-L-glutamate in the cytosol. Tetrahydrofolate:L-glutamate gamma-ligase (ADP-forming) (EC 6.3.2.17), encoded by peg.7.